# Cardiolipin Biosynthesis CL(18:1(11Z)/22:5(4Z,7Z,10Z,13Z,16Z)/22:6(4Z,7Z,10Z,13Z,16Z,19Z)/18:1(11Z)) (SMP0078998, PW080014)

Organism: Bos taurus
Category: Metabolic

## Steps
1. NADH + Dihydroxyacetone phosphate + Hydrogen Ion => NAD + Glycerol 3-phosphate; enzyme: Glycerol-3-phosphate dehydrogenase [NAD(+)], cytoplasmic (GPD1)
2. Glycerol 3-phosphate + cis-Vaccenoyl-CoA => Coenzyme A + LPA(18:1(11Z)/0:0); enzyme: Dihydroxyacetone phosphate acyltransferase (GNPAT)
3. Osbondoyl-CoA + LPA(18:1(11Z)/0:0) => Coenzyme A + PA(18:1(11Z)/22:5(4Z,7Z,10Z,13Z,16Z)); enzyme: 1-acyl-sn-glycerol-3-phosphate acyltransferase delta (AGPAT4)
4. Transport: PA(18:1(11Z)/22:5(4Z,7Z,10Z,13Z,16Z)) [Mitochondrial Outer Membrane] => PA(18:1(11Z)/22:5(4Z,7Z,10Z,13Z,16Z)) [Mitochondrial Inner Membrane]
5. Cytidine triphosphate + PA(18:1(11Z)/22:5(4Z,7Z,10Z,13Z,16Z)) => CDP-DG(18:1(11Z)/22:5(4Z,7Z,10Z,13Z,16Z)) + Pyrophosphate; enzyme: Phosphatidate cytidylyltransferase 2 (CDS2); EC 2.7.7.41
6. CDP-DG(18:1(11Z)/22:5(4Z,7Z,10Z,13Z,16Z)) + Glycerol 3-phosphate => Cytidine monophosphate + PGP(18:1(11Z)/22:5(4Z,7Z,10Z,13Z,16Z)); enzyme: CDP-diacylglycerol--glycerol-3-phosphate 3-phosphatidyltransferase, mitochondrial (PGS1); EC 2.7.8.5
7. Water + PGP(18:1(11Z)/22:5(4Z,7Z,10Z,13Z,16Z)) => PG(18:1(11Z)/22:5(4Z,7Z,10Z,13Z,16Z)) + Phosphate; enzyme: Protein tyrosine phosphatase, mitochondrial 1 (PTPMT1)
8. PG(18:1(11Z)/22:5(4Z,7Z,10Z,13Z,16Z)) + CDP-DG(22:6(4Z,7Z,10Z,13Z,16Z,19Z)/18:1(11Z)) => Cytidine monophosphate + CL(18:1(11Z)/22:5(4Z,7Z,10Z,13Z,16Z)/22:6(4Z,7Z,10Z,13Z,16Z,19Z)/18:1(11Z)); enzyme: CRLS1 protein (CRLS1)

## Linked pathways
Glycolysis via Dihydroxyacetone phosphate

## Proteins
Glycerol-3-phosphate dehydrogenase [NAD(+)], cytoplasmic (GPD1, Q5EA88); Phosphatidate cytidylyltransferase 2 (CDS2, A0JNC1); Dihydroxyacetone phosphate acyltransferase (GNPAT, A4IF87); CDP-diacylglycerol--glycerol-3-phosphate 3-phosphatidyltransferase, mitochondrial (PGS1, Q2KJ28); CRLS1 protein (CRLS1, A5PJS7); Protein tyrosine phosphatase, mitochondrial 1 (PTPMT1, Q2NKZ7); 1-acyl-sn-glycerol-3-phosphate acyltransferase delta (AGPAT4, Q5E9R2)

## Metabolites
CDP-DG(18:1(11Z)/22:5(4Z,7Z,10Z,13Z,16Z)); CDP-DG(22:6(4Z,7Z,10Z,13Z,16Z,19Z)/18:1(11Z)); CL(18:1(11Z)/22:5(4Z,7Z,10Z,13Z,16Z)/22:6(4Z,7Z,10Z,13Z,16Z,19Z)/18:1(11Z)); Coenzyme A; Cytidine monophosphate; Cytidine triphosphate; Dihydroxyacetone phosphate; Glycerol 3-phosphate; Hydrogen Ion; LPA(18:1(11Z)/0:0); NAD; NADH; Osbondoyl-CoA; PA(18:1(11Z)/22:5(4Z,7Z,10Z,13Z,16Z)); PG(18:1(11Z)/22:5(4Z,7Z,10Z,13Z,16Z)); PGP(18:1(11Z)/22:5(4Z,7Z,10Z,13Z,16Z)); Phosphate; Pyrophosphate; Water; cis-Vaccenoyl-CoA

## Description
Cardiolipin (CL) is an important component of the inner mitochondrial membrane where it constitutes about 20% of the total lipid composition. It is essential for the optimal function of numerous enzymes that are involved in mitochondrial energy metabolism. (Wikipedia) Cardiolipin biosynthesis occurs mainly in the mitochondria, but there also exists an alternative synthesis route for CDP-diacylglycerol that takes place in the endoplasmic reticulum. This second route may supplement this pathway. All membrane-localized enzymes are coloured dark green in the image. First, dihydroxyacetone phosphate (or glycerone phosphate) from glycolysis is used by the cytosolic enzyme glycerol-3-phosphate dehydrogenase [NAD(+)] to synthesize sn-glycerol 3-phosphate. Second, the mitochondrial outer membrane enzyme glycerol-3-phosphate acyltransferase esterifies an acyl-group to the sn-1 position of sn-glycerol 3-phosphate to form 1-acyl-sn-glycerol 3-phosphate (lysophosphatidic acid or LPA). Third, the enzyme 1-acyl-sn-glycerol-3-phosphate acyltransferase converts LPA into phosphatidic acid (PA or 1,2-diacyl-sn-glycerol 3-phosphate) by esterifying an acyl-group to the sn-2 position of the glycerol backbone. PA is then transferred to the inner mitochondrial membrane to continue cardiolipin synthesis. Fourth, magnesium-dependent phosphatidate cytidylyltransferase catalyzes the conversion of PA into CDP-diacylglycerol. Fifth, CDP-diacylglycerol--glycerol-3-phosphate 3-phosphatidyltransferase synthesizes phosphatidylglycerophosphate (PGP). Sixth, phosphatidylglycerophosphatase and protein-tyrosine phosphatase dephosphorylates PGP to form phosphatidylglycerol (PG). Last, cardiolipin synthase catalyzes the synthesis of cardiolipin by transferring a phosphatidyl group from a second CDP-diacylglycerol to PG. It requires a divalent metal cation cofactor.